Path2Models BMID000000141619: Benzoate degradation
Organism: Amycolicicoccus subflavus (strain DSM 45089 / DQS3-9A1)
14 reactions and 89 genes.
The model assigns no subsystems; reactions are grouped by the KEGG pathway of their KEGG reaction, so a group may be only a fragment of its pathway. Arrows are two-way because the pipeline did not curate directions.

- CoA + acetoacetyl-CoA(4-) <-> 2 acetyl-CoA(4-) in the intracellular. Acetyl-CoA:acetyl-CoA C-acetyltransferase (EC 2.3.1.16, 2.3.1.9), encoded by AS9A_0436 or AS9A_0798 or AS9A_0948 or AS9A_0964 or AS9A_0984 or AS9A_1734 or AS9A_2201 or AS9A_2482 or AS9A_2651 or AS9A_3238 or AS9A_3447 or AS9A_4111. KEGG R00238.
- H(+) + NADH(2-) + acetyl-CoA(4-) <-> CoA + acetaldehyde + NAD(+) in the intracellular. acetaldehyde:NAD+ oxidoreductase (CoA-acetylating) (EC 1.2.1.10), encoded by AS9A_0171 or AS9A_1019 or MetaCyc_GH9R_175_MONOMER or MetaCyc_GH9R_730_MONOMER or MetaCyc_GH9R_1010_MONOMER or MetaCyc_GH9R_1036_MONOMER or MetaCyc_GH9R_1440_MONOMER or MetaCyc_GH9R_2258_MONOMER or MetaCyc_GH9R_2299_MONOMER or MetaCyc_GH9R_2502_MONOMER or MetaCyc_GH9R_2545_MONOMER or MetaCyc_GH9R_2734_MONOMER or MetaCyc_GH9R_2750_MONOMER or MetaCyc_GH9R_2773_MONOMER or MetaCyc_GH9R_3039_MONOMER. KEGG R00228.
- pyruvate + acetaldehyde <-> 4-hydroxy-2-oxopentanoate in the intracellular. 4-hydroxy-2-oxopentanoate pyruvate-lyase (acetaldehyde-forming) (EC 4.1.3.39), encoded by AS9A_0172 or AS9A_1020 or MetaCyc_GH9R_176_MONOMER or MetaCyc_GH9R_1037_MONOMER. KEGG R00750.
- H(+) + NADH(2-) + benzene + dioxygen <-> cis-1,2-dihydrobenzene-1,2-diol + NAD(+) in the intracellular. benzene,NADH:oxygene 1,2-oxidoreductase (EC 1.14.12.3), encoded by AS9A_0977 or AS9A_1008 or AS9A_2814 or AS9A_4288. KEGG R03543.
- 2-Hydroxymuconate semialdehyde + H2O + NAD(+) <-> H(+) + NADH(2-) + (3E)-2-oxohex-3-enedioate in the intracellular. 2-Hydroxymuconate semialdehyde:NAD+ 6-oxidoreductase (EC 1.2.1.-, 1.2.1.32, 1.2.1.85), encoded by MetaCyc_GH9R_4012_MONOMER. KEGG R02762.
- (3E)-2-oxohex-3-enedioate <-> (3E)-2-oxohex-3-enedioate in the intracellular. R03966 (EC 5.3.2.-, 5.3.2.6), encoded by AS9A_1449 or MetaCyc_GH9R_1474_MONOMER or MetaCyc_GH9R_4013_MONOMER. KEGG R03966.
- H(+) + (3E)-2-oxohex-3-enedioate <-> CO(2) + 2-Hydroxy-2,4-pentadienoate in the intracellular. 4-Oxalocrotonate carboxy-lyase (EC 4.1.1.77), encoded by MetaCyc_GH9R_174_MONOMER. KEGG R02602.
- H(+) + 2-(carboxylatomethyl)-5-oxo-2,5-dihydro-2-furoate(2-) <-> CO(2) + 5-oxo-4,5-dihydro-2-furylacetate in the intracellular. 4-Carboxymuconolactone carboxy-lyase (EC 4.1.1.44), encoded by AS9A_0070 or MetaCyc_GH9R_73_MONOMER. KEGG R03470.
- H2O + 5-oxo-4,5-dihydro-2-furylacetate <-> H(+) + 3-oxoadipate in the intracellular. 4-carboxymethylbut-3-en-4-olide enol-lactonohydrolase (EC 3.1.1.24), encoded by AS9A_0904. KEGG R02991.
- H(+) + trans-glutaconyl-CoA <-> CO(2) + crotonoyl-CoA(4-) in the intracellular. Glutaconyl-1-CoA carboxy-lyase (EC 1.3.8.6, 4.1.1.70), encoded by MetaCyc_GH9R_2774_MONOMER or MetaCyc_GH9R_3473_MONOMER. KEGG R03028.
- H2O + crotonoyl-CoA(4-) <-> (S)-3-hydroxybutanoyl-CoA(4-) in the intracellular. (S)-3-Hydroxybutanoyl-CoA hydro-lyase (EC 4.2.1.-, 4.2.1.116, 4.2.1.17, 4.2.1.55), encoded by AS9A_0443 or AS9A_0799 or AS9A_0864 or AS9A_0943 or AS9A_0958 or AS9A_0990 or AS9A_2490 or AS9A_2603 or AS9A_2650 or AS9A_2974 or AS9A_3231 or AS9A_3429 or AS9A_3430 or MetaCyc_GH9R_448_MONOMER or MetaCyc_GH9R_455_MONOMER or MetaCyc_GH9R_738_MONOMER or MetaCyc_GH9R_794_MONOMER or MetaCyc_GH9R_881_MONOMER or MetaCyc_GH9R_960_MONOMER or MetaCyc_GH9R_975_MONOMER or MetaCyc_GH9R_1007_MONOMER or MetaCyc_GH9R_2162_MONOMER or MetaCyc_GH9R_2231_MONOMER or MetaCyc_GH9R_2233_MONOMER or MetaCyc_GH9R_2408_MONOMER or MetaCyc_GH9R_2522_MONOMER or MetaCyc_GH9R_2635_MONOMER or MetaCyc_GH9R_2649_MONOMER or MetaCyc_GH9R_2680_MONOMER or MetaCyc_GH9R_2988_MONOMER or MetaCyc_GH9R_3006_MONOMER or MetaCyc_GH9R_3109_MONOMER or MetaCyc_GH9R_3264_MONOMER or MetaCyc_GH9R_3327_MONOMER or MetaCyc_GH9R_3354_MONOMER or MetaCyc_GH9R_3464_MONOMER or MetaCyc_GH9R_3465_MONOMER or MetaCyc_GH9R_3894_MONOMER or MetaCyc_GH9R_4041_MONOMER or MetaCyc_GH9R_4108_MONOMER or MetaCyc_GH9R_4359_MONOMER or MetaCyc_GH9R_4494_MONOMER. KEGG R03026.
- H(+) + acetoacetyl-CoA(4-) + NADPH <-> (S)-3-hydroxybutanoyl-CoA(4-) + NADP(+) in the intracellular. (S)-3-Hydroxybutanoyl-CoA:NADP+ oxidoreductase (EC 1.1.1.157, 1.1.1.35), encoded by AS9A_0606 or AS9A_4312 or AS9A_0799 or AS9A_2650. KEGG R01976.
- H(+) + 3-carboxy-cis,cis-muconate(3-) <-> 2-(carboxylatomethyl)-5-oxo-2,5-dihydro-2-furoate(2-) in the intracellular. 2-Carboxy-2,5-dihydro-5-oxofuran-2-acetate lyase (decyclizing) (EC 5.5.1.2), no gene assigned. KEGG R03307.
- 2 H(+) + 3-carboxy-cis,cis-muconate(3-) <-> 3,4-dihydroxybenzoate + dioxygen in the intracellular. Protocatechuate:oxygen 3,4-oxidoreductase (decyclizing) (EC 1.13.11.3), no gene assigned. KEGG R01631.

Genes: AS9A_0443, AS9A_0799, AS9A_0864, AS9A_0943, AS9A_0958, AS9A_0990, AS9A_2490, AS9A_2603, AS9A_2650, AS9A_2974, AS9A_3231, AS9A_3429, AS9A_3430, MetaCyc_GH9R_448_MONOMER, MetaCyc_GH9R_455_MONOMER, MetaCyc_GH9R_738_MONOMER, MetaCyc_GH9R_794_MONOMER, MetaCyc_GH9R_881_MONOMER, MetaCyc_GH9R_960_MONOMER, MetaCyc_GH9R_975_MONOMER, MetaCyc_GH9R_1007_MONOMER, MetaCyc_GH9R_2162_MONOMER, MetaCyc_GH9R_2231_MONOMER, MetaCyc_GH9R_2233_MONOMER, MetaCyc_GH9R_2408_MONOMER, MetaCyc_GH9R_2522_MONOMER, MetaCyc_GH9R_2635_MONOMER, MetaCyc_GH9R_2649_MONOMER, MetaCyc_GH9R_2680_MONOMER, MetaCyc_GH9R_2988_MONOMER, MetaCyc_GH9R_3006_MONOMER, MetaCyc_GH9R_3109_MONOMER, MetaCyc_GH9R_3264_MONOMER, MetaCyc_GH9R_3327_MONOMER, MetaCyc_GH9R_3354_MONOMER, MetaCyc_GH9R_3464_MONOMER, MetaCyc_GH9R_3465_MONOMER, MetaCyc_GH9R_3894_MONOMER, MetaCyc_GH9R_4041_MONOMER, MetaCyc_GH9R_4108_MONOMER, MetaCyc_GH9R_4359_MONOMER, MetaCyc_GH9R_4494_MONOMER, AS9A_0436, AS9A_0798, AS9A_0948, AS9A_0964, AS9A_0984, AS9A_1734, AS9A_2201, AS9A_2482, AS9A_2651, AS9A_3238, AS9A_3447, AS9A_4111, AS9A_0172, AS9A_1020, MetaCyc_GH9R_176_MONOMER, MetaCyc_GH9R_1037_MONOMER, AS9A_0977, AS9A_1008, AS9A_2814, AS9A_4288, AS9A_0070, MetaCyc_GH9R_73_MONOMER, AS9A_0606, AS9A_4312, AS9A_0904, AS9A_1449, MetaCyc_GH9R_1474_MONOMER, MetaCyc_GH9R_4013_MONOMER, AS9A_0171, AS9A_1019, MetaCyc_GH9R_175_MONOMER, MetaCyc_GH9R_730_MONOMER, MetaCyc_GH9R_1010_MONOMER, MetaCyc_GH9R_1036_MONOMER, MetaCyc_GH9R_1440_MONOMER, MetaCyc_GH9R_2258_MONOMER, MetaCyc_GH9R_2299_MONOMER, MetaCyc_GH9R_2502_MONOMER, MetaCyc_GH9R_2545_MONOMER, MetaCyc_GH9R_2734_MONOMER, MetaCyc_GH9R_2750_MONOMER, MetaCyc_GH9R_2773_MONOMER, MetaCyc_GH9R_3039_MONOMER, MetaCyc_GH9R_2774_MONOMER, MetaCyc_GH9R_3473_MONOMER, MetaCyc_GH9R_174_MONOMER, MetaCyc_GH9R_4012_MONOMER